One subsystem of AGORA 1.03 Clostridium difficile NAP07, a genome-scale metabolic model of Clostridium difficile NAP07: 18 reactions and 15 genes.

- S-Adenosyl-L-homocysteine + H2O <-> Adenine + S-Ribosyl-L-homocysteine in the cytosol. S-adenosylhomocysteine nucleosidase reversible (EC 3.2.2.9), encoded by 525258.3.peg.1433 or 525258.3.peg.1468.
- S-Ribosyl-L-homocysteine -> 4,5-dihydroxy-2,3-pentanedione + L-homocysteine in the cytosol. S-ribosylhomocysteine cleavage enzyme (EC 4.4.1.21), encoded by 525258.3.peg.661.
- O-Acetyl-L-homoserine + Reduced thioredoxin + thiosulfate(2-) <-> acetate + H+ + L-homocysteine + Sulfite + Oxidized thioredoxin in the cytosol. O-Acetyl-L-homoserine acetate-lyase, encoded by 525258.3.peg.2483.
- O-Acetyl-L-serine + Reduced thioredoxin + thiosulfate(2-) <-> acetate + L-cysteine + H+ + Sulfite + Oxidized thioredoxin in the cytosol. cysteine synthase (Thiosulfate), encoded by 525258.3.peg.2240 or 525258.3.peg.2306.
- O-Acetyl-L-homoserine + L-cysteine -> acetate + L-cystathionine + H+ in the cytosol. O-Acetyl-L-homoserine succinate-lyase (adding cysteine) (EC 2.5.1.48), encoded by 525258.3.peg.337.
- L-cystathionine + H2O -> L-homocysteine + Ammonium + pyruvate in the cytosol. cystathionine b-lyase (EC 4.4.1.8), no gene assigned.
- 5-Methyltetrahydrofolate + L-homocysteine -> H+ + L-methionine + 5,6,7,8-Tetrahydrofolate in the cytosol. Methionine Synthase (EC 2.1.1.13), encoded by 525258.3.peg.2213.
- ATP + H2O + L-methionine -> S-Adenosyl-L-methionine + phosphate + Diphosphate in the cytosol. Methionine Adenosyltransferase (EC 2.5.1.6), encoded by 525258.3.peg.147.
- H2O + L-methionine -> 2-Oxobutanoate + Methanethiol + Ammonium in the cytosol. methionine g lyase (EC 4.4.1.11), no gene assigned.
- H2O + O-Succinyl-L-homoserine <-> 2-Oxobutanoate + H+ + Ammonium + Succinate in the cytosol. O-succinylhomoserine lyase (elimination), reversible (EC 2.5.1.48, 4.2.99.9, 4.3.1), encoded by 525258.3.peg.337.
- L-cysteine + O-Succinyl-L-homoserine -> L-cystathionine + H+ + Succinate in the cytosol. O-succinylhomoserine lyase (L-cysteine) (EC 2.5.1.48), encoded by 525258.3.peg.3197 and 525258.3.peg.3202.
- Acetyl-CoA + L-homoserine <-> O-Acetyl-L-homoserine + CoA in the cytosol. homoserine O-trans-acetylase (EC 2.3.1.31), no gene assigned.
- O-Acetyl-L-homoserine + Hydrogen sulfide -> acetate + H+ + L-homocysteine in the cytosol. O-acetylhomoserine (thiol)-lyase (EC 2.5.1.49), encoded by 525258.3.peg.2483.
- L-homoserine + Succinyl-CoA -> CoA + O-Succinyl-L-homoserine in the cytosol. homoserine O-succinyltransferase (EC 2.3.1.46), encoded by 525258.3.peg.2484.
- Hydrogen sulfide + O-Succinyl-L-homoserine -> H+ + L-homocysteine + Succinate in the cytosol. O-succinylhomoserine lyase (H2S), irreversible (EC 2.5.1.-, 2.5.1.48), encoded by 525258.3.peg.337.
- Acetyl-CoA + L-serine -> O-Acetyl-L-serine + CoA in the cytosol. Serine acetyltransferase (EC 2.3.1.30), encoded by 525258.3.peg.2241 or 525258.3.peg.835.
- O-Acetyl-L-serine + Hydrogen sulfide -> acetate + L-cysteine + H+ in the cytosol. cysteine synthase (EC 2.5.1.47, 2.5.1.65), encoded by 525258.3.peg.2240 or 525258.3.peg.2306.
- L-serine -> Ammonium + pyruvate in the cytosol. L-Serine Ammonia-Lyase Ec:4.3.1.17, encoded by 525258.3.peg.830.

Subsystem: Methionine and cysteine metabolism